One subsystem of 1382922.3 (emmamglass/PATHGENN), a genome-scale metabolic model of Helicobacter pylori oki128: 16 reactions and 21 genes.
The model file names no subsystems; reactions are grouped by the subsystem or pathway that their identifiers have in BiGG, VMH, KEGG or MetaCyc, so a group may be only a fragment of its pathway.
Gene identifiers with a prefix, such as hpyd:HPOKI128_07540, appear to be sequence matches in KEGG and can belong to other species.

1. Phosphoglucomutase, EC 5.4.2.2, 5.4.2.5
   Glucose-1-phosphate ⇌ D-glucose-6-phosphate  (cytosol)
   Genes: hpyd:HPOKI128_07540 or stur:STURON_00823

2. Glucose-6-Phosphate Isomerase, EC 5.1.3.15, 5.3.1.9
   D-glucose-6-phosphate ⇌ beta-D-Glucose 6-phosphate  (cytosol)
   Genes: hpyd:HPOKI128_05540

3. Glucokinase, EC 2.7.1.1, 2.7.1.2
   ATP + beta-D-Glucose ⇌ ADP + H+ + beta-D-Glucose 6-phosphate  (cytosol)
   Genes: hpu:HPCU_05585

4. Glucose-6-Phosphate Isomerase, EC 5.3.1.9
   beta-D-Glucose 6-phosphate ⇌ D-fructose-6-phosphate  (cytosol)
   Genes: hpyd:HPOKI128_05540

5. pyruvate synthase, EC 1.2.7.-, 1.2.7.1
   2 Oxidizedferredoxin + CoA + Pyruvate ⇌ Acetyl-CoA + 2 Reducedferredoxin + CO2 + H+  (cytosol)
   Genes: heg:HPGAM_05710 or hef:HPF16_1052 or hhp:HPSH112_05500 or hpyd:HPOKI128_05245 or hpyd:HPOKI128_02810 or hpyd:HPOKI128_02805

6. 3-PGK, EC 2.7.2.3
   ATP + 3-Phosphoglycerate ⇌ ADP + 1,3-Bisphospho-D-glycerate  (cytosol)
   Genes: hpyd:HPOKI128_07170

7. 3-phosphoglyceraldehyde dehydrogenase, EC 1.2.1.12, 1.2.1.59
   NAD + Phosphate + Glyceraldehyde3-phosphate ⇌ NADH + H+ + 1,3-Bisphospho-D-glycerate  (cytosol)
   Genes: hpyd:HPOKI128_04410 or hpyd:HPOKI128_07165

8. Acetyl-Coa Synthetase, EC 6.2.1.1
   ATP + CoA + Acetate → PPi + AMP + Acetyl-CoA + H+  (cytosol)
   Genes: hpyd:HPOKI128_02110 or lok:Loa_02491

9. ATP:alpha-D-glucose 6-phosphotransferase, EC 2.7.1.1, 2.7.1.2
   ATP + ALPHA-D-GLUCOSE ⇌ ADP + H+ + 6-O-phosphonato-alpha-D-glucopyranose  (cytosol)
   Genes: hpu:HPCU_05585

10. RXN-6182, EC 5.3.1.9
   6-O-phosphonato-alpha-D-glucopyranose ⇌ 6-O-phosphonato-beta-D-fructofuranose  (cytosol)
   Genes: hpyd:HPOKI128_05540

11. D-fructose 1,6-diphosphatase, EC 3.1.3.11
   H2O + 1,6-di-O-phosphonato-beta-D-fructofuranose ⇌ Phosphate + 6-O-phosphonato-beta-D-fructofuranose  (cytosol)
   Genes: hpyd:HPOKI128_06220

12. 2-Phospho-D-glycerate 2,3-phosphomutase, EC 5.4.2.1, 5.4.2.11, 5.4.2.12
   3-Phosphoglycerate ⇌ 2-Phospho-D-glycerate  (cytosol)
   Genes: hpyd:HPOKI128_04675

13. 14-3-2-protein, EC 4.2.1.11
   2-Phospho-D-glycerate ⇌ Phosphoenolpyruvate + H2O  (cytosol)
   Genes: hpyd:HPOKI128_00860

14. 1,6-Diphosphofructose aldolase, EC 4.1.2.13
   1,6-di-O-phosphonato-beta-D-fructofuranose ⇌ Glycerone-phosphate + Glyceraldehyde3-phosphate  (cytosol)
   Genes: hpyd:HPOKI128_00965

15. Triosephosphate Isomerase, EC 5.3.1.1
   Glyceraldehyde3-phosphate ⇌ Glycerone-phosphate  (cytosol)
   Genes: hpyd:HPOKI128_01065

16. ALCOHOL-DEHYDROG-RXN, EC 1.1.1.1, 1.1.1.71
   Ethanol + NAD ⇌ NADH + H+ + Acetaldehyde  (cytosol)
   Genes: hya:HY04AAS1_1631

Subsystem: Glycolysis / Gluconeogenesis